Lipoic acid metabolism - Bacillus velezensis NAU-B3
KEGG pathway bamb00785
Organism: Bacillus velezensis NAU-B3 (Prokaryotes > Bacteria > Bacilli > Bacillus)
The steps and any description are KEGG's general ones. This genome's genes are matched to them by orthology.
Class: Metabolism > Metabolism of cofactors and vitamins

Pyruvate oxidation, pyruvate => acetyl-CoA (module M00307, complete in this genome):
1. Pyruvate + Thiamin diphosphate => 2-(alpha-Hydroxyethyl)thiamine diphosphate. Pyruvate + Thiamin diphosphate <=> 2-(alpha-Hydroxyethyl)thiamine diphosphate + CO2 (R00014, EC 1.2.4.1). Catalysed by pyruvate dehydrogenase E1 component subunit alpha: pdhA (BAPNAU_2311); pyruvate dehydrogenase E1 component subunit beta: pdhB (BAPNAU_2310).
2. 2-(alpha-Hydroxyethyl)thiamine diphosphate + Enzyme N6-(lipoyl)lysine <=> [Dihydrolipoyllysine-residue acetyltransferase] S-acetyldihydrolipoyllysine + Thiamin diphosphate (R03270, EC 1.2.4.1). Catalysed by pyruvate dehydrogenase E1 component subunit alpha: pdhA; pyruvate dehydrogenase E1 component subunit beta: pdhB.
3. [Dihydrolipoyllysine-residue acetyltransferase] S-acetyldihydrolipoyllysine => Acetyl-CoA + Enzyme N6-(dihydrolipoyl)lysine. Acetyl-CoA + Enzyme N6-(dihydrolipoyl)lysine <=> CoA + [Dihydrolipoyllysine-residue acetyltransferase] S-acetyldihydrolipoyllysine (R02569, EC 2.3.1.12). Catalysed by pyruvate dehydrogenase E2 component (dihydrolipoyllysine-residue acetyltransferase): acoC (BAPNAU_0763), pdhC (BAPNAU_2309).
- Alternative to steps 1-3: Pyruvate => Acetyl-CoA. Pyruvate + CoA + NAD+ <=> Acetyl-CoA + CO2 + NADH + H+ (R00209, EC 1.2.1.104). Catalysed by pyruvate dehydrogenase E1 component subunit alpha: pdhA; pyruvate dehydrogenase E1 component subunit beta: pdhB; dihydrolipoyl dehydrogenase: acoL (BAPNAU_0764), bfmbC (BAPNAU_1351), pdhD (BAPNAU_2308); pyruvate dehydrogenase E2 component (dihydrolipoyllysine-residue acetyltransferase): acoC, pdhC.
4. Enzyme N6-(dihydrolipoyl)lysine <=> Enzyme N6-(lipoyl)lysine. Enzyme N6-(dihydrolipoyl)lysine + NAD+ <=> Enzyme N6-(lipoyl)lysine + NADH + H+ (R07618, EC 1.8.1.4). Catalysed by dihydrolipoyl dehydrogenase: acoL, bfmbC, pdhD.

Glycine cleavage system (module M00621, complete in this genome):
1. Glycine + Lipoylprotein <=> [Protein]-S8-aminomethyldihydrolipoyllysine + CO2 (R03425, EC 1.4.4.2). Catalysed by glycine cleavage system P protein (glycine dehydrogenase) subunit 1: yqhJ (BAPNAU_1294); glycine cleavage system P protein (glycine dehydrogenase) subunit 2: yqhK (BAPNAU_1295).
2. [Protein]-S8-aminomethyldihydrolipoyllysine + Tetrahydrofolate <=> Dihydrolipoylprotein + 5,10-Methylenetetrahydrofolate + Ammonia (R04125, EC 2.1.2.10). Catalysed by glycine cleavage system T protein (aminomethyltransferase): gcvT (BAPNAU_1293).
3. Dihydrolipoylprotein <=> Lipoylprotein. Dihydrolipoylprotein + NAD+ <=> Lipoylprotein + NADH + H+ (R03815, EC 1.8.1.4). Catalysed by dihydrolipoyl dehydrogenase: acoL, bfmbC, pdhD.
4. From the substrate of step 2: Glycine + Tetrahydrofolate => Ammonia + 5,10-Methylenetetrahydrofolate. Glycine + Tetrahydrofolate + NAD+ <=> 5,10-Methylenetetrahydrofolate + Ammonia + CO2 + NADH + H+ (R01221, EC 1.4.1.27). Catalysed by glycine cleavage system P protein (glycine dehydrogenase) subunit 1: yqhJ; glycine cleavage system P protein (glycine dehydrogenase) subunit 2: yqhK; dihydrolipoyl dehydrogenase: acoL, bfmbC, pdhD; glycine cleavage system T protein (aminomethyltransferase): gcvT; glycine cleavage system H protein: gcvH (BAPNAU_3170), gcvH2 (BAPNAU_3238).

Lipoic acid biosynthesis, animals and bacteria, octanoyl-ACP => dihydrolipoyl-H => dihydrolipoyl-E2 (module M00883, complete in this genome):
1. Octanoyl-[acp] => [Glycine cleavage system H]-N6-octanoyl-L-lysine. Octanoyl-[acp] + Glycine cleavage system H <=> [Glycine cleavage system H]-N6-octanoyl-L-lysine + Acyl-carrier protein (R12428, EC 2.3.1.181). Catalysed by lipoyl(octanoyl) transferase: yqhM (BAPNAU_1297).
2. [Glycine cleavage system H]-N6-octanoyl-L-lysine => Dihydrolipoylprotein. [Glycine cleavage system H]-N6-octanoyl-L-lysine + [Fe-S] cluster scaffold protein carrying a [4Fe-4S]2+ cluster + 2 S-Adenosyl-L-methionine + 2 Reduced [2Fe-2S] ferredoxin + 8 H+ <=> Dihydrolipoylprotein + [Fe-S] cluster scaffold protein + 2 Hydrogen sulfide + 4 Fe2+ + 2 L-Methionine + 2 5'-Deoxyadenosine + 2 Oxidized [2Fe-2S] ferredoxin (R12424, EC 2.8.1.8). Catalysed by lipoyl synthase: lipA (BAPNAU_3123).
3. Dihydrolipoylprotein => Enzyme N6-(dihydrolipoyl)lysine. Dihydrolipoylprotein + Lipoyl-carrier protein E2 <=> Glycine cleavage system H + Enzyme N6-(dihydrolipoyl)lysine (R12432, EC 2.3.1.204). Catalysed by lipoyl-[GcvH]:protein N-lipoyltransferase: ywfL (BAPNAU_3678).

Further reactions:
- [Lipoyl-carrier protein E2]-N6-octanoyl-L-lysine => Enzyme N6-(dihydrolipoyl)lysine. [Lipoyl-carrier protein E2]-N6-octanoyl-L-lysine + [Fe-S] cluster scaffold protein carrying a [4Fe-4S]2+ cluster + 2 S-Adenosyl-L-methionine + 2 Reduced [2Fe-2S] ferredoxin + 8 H+ <=> Enzyme N6-(dihydrolipoyl)lysine + [Fe-S] cluster scaffold protein + 2 Hydrogen sulfide + 4 Fe2+ + 2 L-Methionine + 2 5'-Deoxyadenosine + 2 Oxidized [2Fe-2S] ferredoxin (R12423, EC 2.8.1.8). Catalysed by lipoyl synthase: lipA.
- Links Enzyme N6-(dihydrolipoyl)lysine + 2-Methylpropanoyl-CoA and [Dihydrolipoyllysine-residue (2-methylpropanoyl)transferase] S-(2-methylpropanoyl)dihydrolipoyllysine. 2-Methylpropanoyl-CoA + Enzyme N6-(dihydrolipoyl)lysine <=> CoA + [Dihydrolipoyllysine-residue (2-methylpropanoyl)transferase] S-(2-methylpropanoyl)dihydrolipoyllysine (R02662, EC 2.3.1.168). Catalysed by 2-oxoisovalerate dehydrogenase E2 component (dihydrolipoyl transacylase): bkdB (BAPNAU_1354).
- Links Enzyme N6-(dihydrolipoyl)lysine + (S)-2-Methylbutanoyl-CoA and [Dihydrolipoyllysine-residue (2-methylpropanoyl)transferase] S-(2-methylbutanoyl)dihydrolipoyllysine. (S)-2-Methylbutanoyl-CoA + Enzyme N6-(dihydrolipoyl)lysine <=> CoA + [Dihydrolipoyllysine-residue (2-methylpropanoyl)transferase] S-(2-methylbutanoyl)dihydrolipoyllysine (R03174, EC 2.3.1.168). Catalysed by 2-oxoisovalerate dehydrogenase E2 component (dihydrolipoyl transacylase): bkdB.
- Links Enzyme N6-(dihydrolipoyl)lysine + 3-Methylbutanoyl-CoA and [Dihydrolipoyllysine-residue (2-methylpropanoyl)transferase] S-(3-methylbutanoyl)dihydrolipoyllysine. 3-Methylbutanoyl-CoA + Enzyme N6-(dihydrolipoyl)lysine <=> CoA + [Dihydrolipoyllysine-residue (2-methylpropanoyl)transferase] S-(3-methylbutanoyl)dihydrolipoyllysine (R04097, EC 2.3.1.168). Catalysed by 2-oxoisovalerate dehydrogenase E2 component (dihydrolipoyl transacylase): bkdB.
- 2-Oxoglutarate + Thiamin diphosphate => 3-Carboxy-1-hydroxypropyl-ThPP. 2-Oxoglutarate + Thiamin diphosphate <=> 3-Carboxy-1-hydroxypropyl-ThPP + CO2 (R00621, EC 1.2.4.2). Catalysed by 2-oxoglutarate dehydrogenase E1 component: sucA (BAPNAU_1833).
- 3-Carboxy-1-hydroxypropyl-ThPP + Enzyme N6-(lipoyl)lysine <=> [Dihydrolipoyllysine-residue succinyltransferase] S-succinyldihydrolipoyllysine + Thiamin diphosphate (R03316, EC 1.2.4.2). Catalysed by 2-oxoglutarate dehydrogenase E1 component: sucA.
- Links Thiamin diphosphate + 3-Methyl-2-oxobutanoic acid and 2-Methyl-1-hydroxypropyl-ThPP. 3-Methyl-2-oxobutanoic acid + Thiamin diphosphate <=> 2-Methyl-1-hydroxypropyl-ThPP + CO2 (R07599, EC 1.2.4.4). Catalysed by 2-oxoisovalerate dehydrogenase E1 component subunit alpha: bkdAA (BAPNAU_1352); 2-oxoisovalerate dehydrogenase E1 component subunit beta: bkdAB (BAPNAU_1353).
- Links 2-Methyl-1-hydroxypropyl-ThPP + Enzyme N6-(lipoyl)lysine and Thiamin diphosphate + [Dihydrolipoyllysine-residue (2-methylpropanoyl)transferase] S-(2-methylpropanoyl)dihydrolipoyllysine. 2-Methyl-1-hydroxypropyl-ThPP + Enzyme N6-(lipoyl)lysine <=> [Dihydrolipoyllysine-residue (2-methylpropanoyl)transferase] S-(2-methylpropanoyl)dihydrolipoyllysine + Thiamin diphosphate (R07600, EC 1.2.4.4). Catalysed by 2-oxoisovalerate dehydrogenase E1 component subunit alpha: bkdAA; 2-oxoisovalerate dehydrogenase E1 component subunit beta: bkdAB.
- Links Thiamin diphosphate + 4-Methyl-2-oxopentanoate and 3-Methyl-1-hydroxybutyl-ThPP. 4-Methyl-2-oxopentanoate + Thiamin diphosphate <=> 3-Methyl-1-hydroxybutyl-ThPP + CO2 (R07601, EC 1.2.4.4). Catalysed by 2-oxoisovalerate dehydrogenase E1 component subunit alpha: bkdAA; 2-oxoisovalerate dehydrogenase E1 component subunit beta: bkdAB.
- Links 3-Methyl-1-hydroxybutyl-ThPP + Enzyme N6-(lipoyl)lysine and Thiamin diphosphate + [Dihydrolipoyllysine-residue (2-methylpropanoyl)transferase] S-(3-methylbutanoyl)dihydrolipoyllysine. 3-Methyl-1-hydroxybutyl-ThPP + Enzyme N6-(lipoyl)lysine <=> [Dihydrolipoyllysine-residue (2-methylpropanoyl)transferase] S-(3-methylbutanoyl)dihydrolipoyllysine + Thiamin diphosphate (R07602, EC 1.2.4.4). Catalysed by 2-oxoisovalerate dehydrogenase E1 component subunit alpha: bkdAA; 2-oxoisovalerate dehydrogenase E1 component subunit beta: bkdAB.
- Links Thiamin diphosphate + (S)-3-Methyl-2-oxopentanoic acid and 2-Methyl-1-hydroxybutyl-ThPP. (S)-3-Methyl-2-oxopentanoic acid + Thiamin diphosphate <=> 2-Methyl-1-hydroxybutyl-ThPP + CO2 (R07603, EC 1.2.4.4). Catalysed by 2-oxoisovalerate dehydrogenase E1 component subunit alpha: bkdAA; 2-oxoisovalerate dehydrogenase E1 component subunit beta: bkdAB.
- Links 2-Methyl-1-hydroxybutyl-ThPP + Enzyme N6-(lipoyl)lysine and Thiamin diphosphate + [Dihydrolipoyllysine-residue (2-methylpropanoyl)transferase] S-(2-methylbutanoyl)dihydrolipoyllysine. 2-Methyl-1-hydroxybutyl-ThPP + Enzyme N6-(lipoyl)lysine <=> [Dihydrolipoyllysine-residue (2-methylpropanoyl)transferase] S-(2-methylbutanoyl)dihydrolipoyllysine + Thiamin diphosphate (R07604, EC 1.2.4.4). Catalysed by 2-oxoisovalerate dehydrogenase E1 component subunit alpha: bkdAA; 2-oxoisovalerate dehydrogenase E1 component subunit beta: bkdAB.
- [Dihydrolipoyllysine-residue succinyltransferase] S-glutaryldihydrolipoyllysine => Enzyme N6-(dihydrolipoyl)lysine + Glutaryl-CoA. Glutaryl-CoA + Enzyme N6-(dihydrolipoyl)lysine <=> CoA + [Dihydrolipoyllysine-residue succinyltransferase] S-glutaryldihydrolipoyllysine (R02571, EC 2.3.1.61). Catalysed by 2-oxoglutarate dehydrogenase E2 component (dihydrolipoamide succinyltransferase): odhB (BAPNAU_1834).
- [Dihydrolipoyllysine-residue succinyltransferase] S-succinyldihydrolipoyllysine => Succinyl-CoA + Enzyme N6-(dihydrolipoyl)lysine. Succinyl-CoA + Enzyme N6-(dihydrolipoyl)lysine <=> CoA + [Dihydrolipoyllysine-residue succinyltransferase] S-succinyldihydrolipoyllysine (R02570, EC 2.3.1.61). Catalysed by 2-oxoglutarate dehydrogenase E2 component (dihydrolipoamide succinyltransferase): odhB.
- (R)-Lipoate => Lipoyl-AMP. ATP + (R)-Lipoate <=> Diphosphate + Lipoyl-AMP (R07770, EC 6.3.1.20). Catalysed by lipoate---protein ligase: yhfJ (BAPNAU_2754).
- Octanoic acid => [Lipoyl-carrier protein E2]-N6-octanoyl-L-lysine. ATP + Octanoic acid + Lipoyl-carrier protein E2 <=> [Lipoyl-carrier protein E2]-N6-octanoyl-L-lysine + AMP + Diphosphate (R12429, EC 6.3.1.20). Catalysed by lipoate---protein ligase: yhfJ.
- (R)-Lipoate => Lipoylprotein. ATP + (R)-Lipoate + Glycine cleavage system H <=> Lipoylprotein + AMP + Diphosphate (R12433, EC 6.3.1.20). Catalysed by lipoate---protein ligase: yhfJ.
- Dihydrolipoate => Dihydrolipoyl-AMP. ATP + Dihydrolipoate <=> Dihydrolipoyl-AMP + Diphosphate (R12434). Catalysed by lipoate---protein ligase: yhfJ.
- (R)-Lipoate => Enzyme N6-(lipoyl)lysine. ATP + (R)-Lipoate + Lipoyl-carrier protein E2 <=> Enzyme N6-(lipoyl)lysine + AMP + Diphosphate (R12449, EC 6.3.1.20). Catalysed by lipoate---protein ligase: yhfJ.

Modules complete in this genome:
- Glycine cleavage system (M00621)
- Pyruvate oxidation, pyruvate => acetyl-CoA (M00307)
- Lipoic acid biosynthesis, animals and bacteria, octanoyl-ACP => dihydrolipoyl-H => dihydrolipoyl-E2 (M00883)
